One subsystem of YL44 (AGStecher/OMM12-Resource), a genome-scale metabolic model of Akkermansia muciniphila: 18 reactions and 2 genes.

reaction | equation | compartment | EC | gene rule | PMID
Tryptamine:oxygen oxidoreductase(deaminating)(flavin-containing) | H2O + O2 + Tryptamine => H2O2 + NH3 + Indoleacetaldehyde | cytosol | 1.4.3.4, 1.4.3.9 | QQR32890_1 or QQR33577_1 | -
Tyramine:oxygen oxidoreductase(deaminating)(flavin-containing) | H2O + O2 + Tyramine => H2O2 + NH3 + 4-Hydroxyphenylacetaldehyde | cytosol | 1.4.3.4, 1.4.3.9 | QQR32890_1 or QQR33577_1 | -
Aminoacetone:oxygen oxidoreductase(deaminating)(flavin-containing) | H2O + O2 + Aminoacetone => H2O2 + NH3 + 2-Oxopropanal | cytosol | 1.4.3.4, 1.4.3.9 | QQR32890_1 or QQR33577_1 | -
4-[(1R)-2-Amino-1-hydroxyethyl]-1,2-benzenediol:oxygen oxidoreductase(deaminating)(flavin-containing) | H2O + O2 + Arterenol => H2O2 + NH3 + 3,4-Dihydroxymandelaldehyde | cytosol | 1.4.3.4, 1.4.3.9 | QQR32890_1 or QQR33577_1 | -
Phenethylamine:oxygen oxidoreductase (deaminating) | H2O + O2 + Phenethylamine => H2O2 + NH3 + alpha-Tolualdehyde | cytosol | 1.4.3.4, 1.4.3.9 | QQR32890_1 or QQR33577_1 | -
5-Hydroxytryptamine:oxygen oxidoreductase(deaminating)(flavin-containing) | H2O + O2 + Serotonin => H2O2 + NH3 + 5-Hydroxyindoleacetaldehyde | cytosol | 1.4.3.4, 1.4.3.9 | QQR32890_1 or QQR33577_1 | -
4-[(1R)-1-Hydroxy-2-(methylamino)ethyl]-1,2-benzenediol:oxygen oxidoreductase(deaminating)(flavin-containing) | H2O + O2 + L-Adrenaline => H2O2 + 3,4-Dihydroxymandelaldehyde + Methanamine | cytosol | 1.4.3.4, 1.4.3.9 | QQR32890_1 or QQR33577_1 | -
N-Acetylputrescine:oxygen oxidoreductase(deaminating)(flavin-containing) | H2O + O2 + N-Acetylputrescine => H2O2 + NH3 + N4-Acetylaminobutanal | cytosol | 1.4.3.4, 1.4.3.9 | QQR32890_1 or QQR33577_1 | -
4-(2-Aminoethyl)-1,2-benzenediol:oxygen oxidoreductase(deaminating)(flavin-containing) | H2O + O2 + Dopamine => H2O2 + NH3 + Protocatechuatealdehyde | cytosol | 1.4.3.4, 1.4.3.9 | QQR32890_1 or QQR33577_1 | -
N-Methylhistamine:oxygen oxidoreductase (deaminating) (copper-containing) | H2O + O2 + 3-Methylhistamine => H2O2 + NH3 + Methylimidazoleacetaldehyde | cytosol | 1.4.3.4, 1.4.3.9 | QQR32890_1 or QQR33577_1 | -
3-Methoxytyramine:oxygen oxidoreductase (deaminating) (copper-containing) | H2O + O2 + 3-Methoxytyramine => H2O2 + NH3 + 3-Methoxy-4-hydroxyphenylacetaldehyde | cytosol | 1.4.3.4, 1.4.3.9 | QQR32890_1 or QQR33577_1 | -
L-Normetanephrine:oxygen oxidoreductase (deaminating) (copper-containing) | H2O + O2 + L-Normetanephrine => H2O2 + NH3 + 3-Methoxy-4-hydroxyphenylglycolaldehyde | cytosol | 1.4.3.4, 1.4.3.9 | QQR32890_1 or QQR33577_1 | -
L-Metanephrine:oxygen oxidoreductase (deaminating) (flavin-containing) | H2O + O2 + L-Metanephrine => H2O2 + Methanamine + 3-Methoxy-4-hydroxyphenylglycolaldehyde | cytosol | 1.4.3.4, 1.4.3.9 | QQR32890_1 or QQR33577_1 | -
3-Hydroxykynurenamine:oxygen oxidoreductase(deaminating)(flavin-containing) | O2 + 3-Hydroxykynurenamine => H2O2 + NH3 + Quinoline-4,8-diol | cytosol | 1.4.3.4, 1.4.3.9 | QQR32890_1 or QQR33577_1 | -
5-Hydroxykynurenamine:oxygen oxidoreductase(deaminating)(flavin-containing) | O2 + 5-Hydroxykynurenamine => H2O2 + NH3 + Quinoline-4,6-diol | cytosol | 1.4.3.4, 1.4.3.9 | QQR32890_1 or QQR33577_1 | -
didemethylcitalopram:oxygen oxidoreductase(deaminating)(flavin-containing) | H2O + O2 + Didemethylcitalopram => H2O2 + NH3 + Citalopram aldehyde | cytosol | 1.4.3.4, 1.4.3.9 | QQR32890_1 or QQR33577_1 | -
Citalopram:oxygen oxidoreductase(deaminating)(flavin-containing) | H2O + O2 + Citalopram => H2O2 + Citalopram aldehyde + (CH3)2NH | cytosol | 1.4.3.4, 1.4.3.9 | QQR32890_1 or QQR33577_1 | -
Demethylcitalopram:oxygen oxidoreductase(deaminating)(flavin-containing) | H2O + O2 + Demethylcitalopram => H2O2 + Methanamine + Citalopram aldehyde | cytosol | 1.4.3.4, 1.4.3.9 | QQR32890_1 or QQR33577_1 | -

Subsystem: melatonin degradation II